One subsystem of gapseq_com (YunliEricHsieh/IMIC), a genome-scale metabolic model of an organism or community that the file does not name: 50 reactions and 80 genes.
The model file names no subsystems; reactions are grouped by the subsystem or pathway that their identifiers have in BiGG, VMH, KEGG or MetaCyc, so a group may be only a fragment of its pathway.

reaction | equation | compartment | EC | gene rule | PMID
Icosanoyl-CoA hydrolase | Icosanoyl-CoA-c0 + H2O-c0 → 2 H+-c0 + Arachidic acid-c0 + CoA-c0 | c 8 | - | HLX50_02045 | -
fatty-acid--CoA ligase (Iso-C16:1) | H+-c0 + PPi-c0 + AMP-c0 + Iso-C16-c0 → ATP-c0 + CoA-c0 + Fatty acid (Iso-C16-c0 | c 8 | - | HLX50_21315 | -
Butanoate:CoA ligase (AMP-forming) | ATP-c0 + Butyrate-c0 + CoA-c0 → H+-c0 + PPi-c0 + Butyryl-CoA-c0 + AMP-c0 | c 8 | - | HLX50_02140 or HLX50_04245 or HLX50_08315 | -
fatty-acid--CoA ligase (anteiso-C17:1) | H+-c0 + PPi-c0 + AMP-c0 + Anteiso-C17-c0 → ATP-c0 + CoA-c0 + Fatty acid (Anteiso-C17-c0 | c 8 | - | HLX50_02045 | -
Palmitate:CoA ligase (AMP-forming) | Palmitate-c0 + ATP-c0 + CoA-c0 → H+-c0 + PPi-c0 + Palmitoyl-CoA-c0 + AMP-c0 | c 8 | - | HLX50_05355 or HLX50_09775 or HLX50_10420 or HLX50_18945 or HLX50_19225 | -
Palmitoyl-CoA hydrolase | Palmitoyl-CoA-c0 + H2O-c0 → H+-c0 + Palmitate-c0 + CoA-c0 | c 8 | - | HLX50_06920 | -
fatty-acid--CoA ligase (Iso-C17:1) | H+-c0 + PPi-c0 + AMP-c0 + Iso-C17-c0 → ATP-c0 + CoA-c0 + Fatty acid (Iso-C17-c0 | c 8 | - | HLX50_09390 | -
FACOAL140(ISO) | ATP-c0 + CoA-c0 + fa1-c0 → PPi-c0 + AMP-c0 + fa1coa-c0 | c 8 | - | HLX50_01035 or HLX50_03260 or HLX50_03455 or HLX50_14990 or HLX50_20295 or HLX50_22670 or HLX50_20085 or HLX50_22525 | -
FACOAL150(anteiso) | ATP-c0 + CoA-c0 + fa4-c0 → PPi-c0 + AMP-c0 + fa4coa-c0 | c 8 | - | HLX50_01035 or HLX50_03260 or HLX50_03455 or HLX50_14990 or HLX50_20295 or HLX50_22670 or HLX50_10105 | -
FACOAL150(ISO) | ATP-c0 + CoA-c0 + fa3-c0 → PPi-c0 + AMP-c0 + fa3coa-c0 | c 8 | - | HLX50_01035 or HLX50_03260 or HLX50_03455 or HLX50_14990 or HLX50_20295 or HLX50_22670 or HLX50_10105 | -
FACOAL160(ISO) | ATP-c0 + CoA-c0 + fa6-c0 → PPi-c0 + AMP-c0 + fa6coa-c0 | c 8 | - | HLX50_01035 or HLX50_03260 or HLX50_03455 or HLX50_14990 or HLX50_20295 or HLX50_22670 or HLX50_10105 | -
FACOAL170(anteiso) | ATP-c0 + CoA-c0 + fa12-c0 → PPi-c0 + AMP-c0 + fa12coa-c0 | c 8 | - | HLX50_01035 or HLX50_03260 or HLX50_03455 or HLX50_14990 or HLX50_20295 or HLX50_22670 or HLX50_10105 | -
FACOAL170(ISO) | ATP-c0 + CoA-c0 + fa11-c0 → PPi-c0 + AMP-c0 + fa11coa-c0 | c 8 | - | HLX50_01035 or HLX50_03260 or HLX50_03455 or HLX50_14990 or HLX50_20295 or HLX50_22670 or HLX50_10105 | -
acyl-coenzyme A ligase | ATP-c0 + Myristic acid-c0 + CoA-c0 → H+-c0 + PPi-c0 + Myristoyl-CoA-c0 + AMP-c0 | c 8 | - | HLX50_00875 | -
myristoyl-CoA hydrolase | Myristoyl-CoA-c0 + H2O-c0 → H+-c0 + Myristic acid-c0 + CoA-c0 | c 8 | - | HLX50_15205 and HLX50_21835 | -
fatty-acid-CoA ligase (decanoate transport via vectoral Co-A coupling) | ATP-c0 [c 8] + CoA-c0 [c 8] + H+-e0 [extracellular space] + Decanoate-e0 [extracellular space] → 2 H+-c0 [c 8] + Decanoyl-CoA-c0 [c 8] + PPi-c0 [c 8] + AMP-c0 [c 8] | several | - | HLX50_10900 | -
decanoyl-CoA hydrolase | Decanoyl-CoA-c0 + H2O-c0 → H+-c0 + Decanoate-c0 + CoA-c0 | c 8 | - | HLX50_00165 | -
RXN-13614.c | Decanoate-c0 + ATP-c0 + CoA-c0 → H+-c0 + Decanoyl-CoA-c0 + PPi-c0 + AMP-c0 | c 8 | - | HLX50_05355 or HLX50_09775 or HLX50_10420 or HLX50_18945 or HLX50_19225 | -
fatty-acid-CoA ligase (dodecanoate transport via vectoral Co-A coupling) | ATP-c0 [c 8] + CoA-c0 [c 8] + H+-e0 [extracellular space] + ddca-e0 [extracellular space] → 2 H+-c0 [c 8] + PPi-c0 [c 8] + Lauroyl-CoA-c0 [c 8] + AMP-c0 [c 8] | several | - | HLX50_00170 | -
lauroyl-CoA hydrolase | Lauroyl-CoA-c0 + H2O-c0 → H+-c0 + ddca-c0 + CoA-c0 | c 8 | - | HLX50_07305 | -
acyl-coenzyme A ligase | ATP-c0 + ddca-c0 + CoA-c0 → H+-c0 + PPi-c0 + Lauroyl-CoA-c0 + AMP-c0 | c 8 | - | HLX50_05355 or HLX50_09775 or HLX50_10420 or HLX50_18945 or HLX50_19225 | -
fatty-acid-CoA ligase (tetradecanoate transport via vectoral Co-A coupling) | ATP-c0 [c 8] + CoA-c0 [c 8] + H+-e0 [extracellular space] + Myristic acid-e0 [extracellular space] → 2 H+-c0 [c 8] + PPi-c0 [c 8] + Myristoyl-CoA-c0 [c 8] + AMP-c0 [c 8] | several | - | HLX50_12195 | -
fatty-acid-CoA ligase (tetradecenoate transport via vectoral Co-A coupling) | ATP-c0 [c 8] + CoA-c0 [c 8] + H+-e0 [extracellular space] + tetradecenoate-e0 [extracellular space] → H+-c0 [c 8] + PPi-c0 [c 8] + AMP-c0 [c 8] + Tetradecenoyl-CoA-c0 [c 8] | several | - | HLX50_09545 | -
fatty-acid-CoA ligase (hexadecanoate transport via vectoral Co-A coupling) | ATP-c0 [c 8] + CoA-c0 [c 8] + H+-e0 [extracellular space] + Palmitate-e0 [extracellular space] → 2 H+-c0 [c 8] + PPi-c0 [c 8] + Palmitoyl-CoA-c0 [c 8] + AMP-c0 [c 8] | several | - | HLX50_12035 | -
fatty-acid-CoA ligase (hexadecenoate transport via vectoral Co-A coupling) | ATP-c0 [c 8] + CoA-c0 [c 8] + H+-e0 [extracellular space] + hexadecenoate-e0 [extracellular space] → H+-c0 [c 8] + PPi-c0 [c 8] + Hexadecenoyl-CoA-c0 [c 8] + AMP-c0 [c 8] | several | - | HLX50_07235 | -
fatty-acid-CoA ligase (octadecanoate transport via vectoral Co-A coupling) | ATP-c0 [c 8] + CoA-c0 [c 8] + H+-e0 [extracellular space] + ocdca-e0 [extracellular space] → 2 H+-c0 [c 8] + PPi-c0 [c 8] + strcoa-c0 [c 8] + AMP-c0 [c 8] | several | - | HLX50_12750 or HLX50_12775 | -
Stearoyl-CoA hydrolase | strcoa-c0 + H2O-c0 → H+-c0 + ocdca-c0 + CoA-c0 | c 8 | - | HLX50_12750 | -
acyl-coenzyme A ligase | ocdca-c0 + ATP-c0 + CoA-c0 → H+-c0 + PPi-c0 + strcoa-c0 + AMP-c0 | c 8 | - | HLX50_05355 or HLX50_09775 or HLX50_10420 or HLX50_18945 or HLX50_19225 | -
fatty-acid-CoA ligase (octadecenoate transport via vectoral Co-A coupling) | ATP-c0 [c 8] + CoA-c0 [c 8] + H+-e0 [extracellular space] + octadecenoate-e0 [extracellular space] → H+-c0 [c 8] + PPi-c0 [c 8] + 2 Oleoyl-CoA-c0 [c 8] + AMP-c0 [c 8] | several | - | HLX50_12750 or HLX50_12775 | -
Oleoyl-CoA hydrolase | Oleoyl-CoA-c0 + H2O-c0 → H+-c0 + Oleate-c0 + CoA-c0 | c 8 | - | HLX50_09770 or HLX50_23190 | -
RXN-9644.c | Oleate-c0 + ATP-c0 + CoA-c0 → H+-c0 + PPi-c0 + 2 Oleoyl-CoA-c0 + AMP-c0 | c 8 | - | HLX50_09390 | -
fatty-acid-CoA ligase (hexanoate transport via vectoral Co-A coupling) | ATP-c0 [c 8] + CoA-c0 [c 8] + H+-e0 [extracellular space] + Hexanoate-e0 [extracellular space] → 2 H+-c0 [c 8] + PPi-c0 [c 8] + Hexanoyl-CoA-c0 [c 8] + AMP-c0 [c 8] | several | - | HLX50_19340 | -
fatty-acid-CoA ligase (octanoate transport via vectoral Co-A coupling) | ATP-c0 [c 8] + CoA-c0 [c 8] + H+-e0 [extracellular space] + octanoate-e0 [extracellular space] → 2 H+-c0 [c 8] + Octanoyl-CoA-c0 [c 8] + PPi-c0 [c 8] + AMP-c0 [c 8] | several | - | HLX50_06835 | -
octanoyl-CoA ligase | ATP-c0 + CoA-c0 + octanoate-c0 → H+-c0 + Octanoyl-CoA-c0 + PPi-c0 + AMP-c0 | c 8 | - | HLX50_05355 or HLX50_09775 or HLX50_10420 or HLX50_18945 or HLX50_19225 | -
fatty-acid--CoA ligase (octadecynoate) | ATP-c0 + octadecynoate-c0 + CoA-c0 → PPi-c0 + AMP-c0 + Octadecynoyl-CoA-c0 | c 8 | - | HLX50_05355 or HLX50_09775 or HLX50_10420 or HLX50_18945 or HLX50_19225 | -
fatty-acid--CoA ligase (Iso-C16:1) | ATP-c0 + CoA-c0 + Fatty acid (Iso-C16-c0 → H+-c0 + PPi-c0 + AMP-c0 + Iso-C16-c0 | c 8 | - | HLX50_07270 | -
fatty-acid--CoA ligase (anteiso-C17:1) | ATP-c0 + CoA-c0 + Fatty acid (Anteiso-C17-c0 → H+-c0 + PPi-c0 + AMP-c0 + Anteiso-C17-c0 | c 8 | - | HLX50_07270 | -
fatty-acid--CoA ligase (Iso-C17:1) | ATP-c0 + CoA-c0 + Fatty acid (Iso-C17-c0 → H+-c0 + PPi-c0 + AMP-c0 + Iso-C17-c0 | c 8 | - | HLX50_07270 | -
fatty-acid--CoA ligase (Iso-C14:0) | ATP-c0 + CoA-c0 + fa1-c0 → PPi-c0 + AMP-c0 + Iso-C14-c0 | c 8 | - | HLX50_10455 | -
fatty-acid--CoA ligase (anteiso-C15:0) | ATP-c0 + CoA-c0 + fa4-c0 → PPi-c0 + AMP-c0 + Anteiso-C15-c0 | c 8 | - | HLX50_22555 | -
fatty-acid--CoA ligase (Iso-C15:0) | ATP-c0 + CoA-c0 + fa3-c0 → PPi-c0 + AMP-c0 + Iso-C15-c0 | c 8 | - | HLX50_21030 | -
fatty-acid--CoA ligase (Iso-C16:0) | ATP-c0 + CoA-c0 + fa6-c0 → PPi-c0 + AMP-c0 + Iso-C16-c0 | c 8 | - | HLX50_08245 | -
fatty-acid--CoA ligase (Iso-C17:0) | ATP-c0 + CoA-c0 + fa11-c0 → PPi-c0 + AMP-c0 + Iso-C17-c0 | c 8 | - | HLX50_04185 or HLX50_19545 | -
Linoleoyl-CoA hydrolase | Linoleoyl-CoA-c0 + H2O-c0 → 2 H+-c0 + Linoleate-c0 + CoA-c0 | c 8 | - | HLX50_09770 or HLX50_23190 | -
R08178 | alpha-Linolenoyl-CoA-c0 + H2O-c0 → 2 H+-c0 + Linolenate-c0 + CoA-c0 | c 8 | - | HLX50_09390 | -
R08179 | (5Z,8Z,11Z,14Z,17Z)-Icosapentaenoyl-CoA-c0 + H2O-c0 → 2 H+-c0 + CoA-c0 + Eicosapentaenoic acid-c0 | c 8 | - | HLX50_11525 | -
R08180 | (4Z,7Z,10Z,13Z,16Z,19Z)-Docosahexaenoyl-CoA-c0 + H2O-c0 → 2 H+-c0 + Docosahexaenoic acid-c0 + CoA-c0 | c 8 | - | HLX50_21825 | -
R08181 | gamma-Linolenoyl-CoA-c0 + H2O-c0 → 2 H+-c0 + Gamolenic acid-c0 + CoA-c0 | c 8 | - | HLX50_15100 or HLX50_22625 | -
R08182 | 8,11,14-Icosatrienoyl-CoA-c0 + H2O-c0 → 2 H+-c0 + 8,11,14-Icosatrienoate-c0 + CoA-c0 | c 8 | - | (HLX50_01275 and (HLX50_02025 or HLX50_02140 or HLX50_04245 or HLX50_05355 or HLX50_06070 or HLX50_08055 or HLX50_08315 or HLX50_08810 or HLX50_09540 or HLX50_09770 or HLX50_09775 or HLX50_09810 or HLX50_10420 or HLX50_10870 or HLX50_11865 or HLX50_12035 or HLX50_12590 or HLX50_12600 or HLX50_12605 or HLX50_12615 or HLX50_12620 or HLX50_12630 or HLX50_12875 or HLX50_12880 or HLX50_16200 or HLX50_18945 or HLX50_19225 or HLX50_20600 or HLX50_20680 or HLX50_20705 or HLX50_22920 or HLX50_24185 or HLX50_24845) and (HLX50_04175 or HLX50_10145 or HLX50_21100) and HLX50_04790 and HLX50_12595 and HLX50_20985) or HLX50_10275 | -
R08183 | Arachidonyl-CoA-c0 + H2O-c0 → 2 H+-c0 + Arachidonate-c0 + CoA-c0 | c 8 | - | (HLX50_01275 and (HLX50_02025 or HLX50_02140 or HLX50_04245 or HLX50_05355 or HLX50_06070 or HLX50_08055 or HLX50_08315 or HLX50_08810 or HLX50_09540 or HLX50_09770 or HLX50_09775 or HLX50_09810 or HLX50_10420 or HLX50_10870 or HLX50_11865 or HLX50_12035 or HLX50_12590 or HLX50_12600 or HLX50_12605 or HLX50_12615 or HLX50_12620 or HLX50_12630 or HLX50_12875 or HLX50_12880 or HLX50_16200 or HLX50_18945 or HLX50_19225 or HLX50_20600 or HLX50_20680 or HLX50_20705 or HLX50_22920 or HLX50_24185 or HLX50_24845) and (HLX50_04175 or HLX50_10145 or HLX50_21100) and HLX50_04790 and HLX50_12595 and HLX50_20985) or HLX50_10275 | -

Subsystem: cutin biosynthesis